# Metabolic pathways - Nocardia huaxiensis (part 7 of 9)
KEGG pathway nhu01100
Organism: Nocardia huaxiensis (Prokaryotes > Bacteria > Actinomycetota > Nocardia)
Projected from a reference pathway through KEGG orthologs, so not all of it need apply to this organism.

Further reactions
* (S)-Lactate <=> Acetate. (S)-Lactate + Oxygen <=> Acetate + CO2 + H2O (R00319, EC 1.13.12.4). Catalysed by lactate 2-monooxygenase: H0264_02265, H0264_30695, H0264_36405.
* Acetate <=> Acetyl adenylate. ATP + Acetate <=> Diphosphate + Acetyl adenylate (R00316, EC 6.2.1.1). Catalysed by acetyl-CoA synthetase: acs, H0264_13565, acsA.
* Acetyl adenylate <=> Acetyl-CoA. Acetyl adenylate + CoA <=> AMP + Acetyl-CoA (R00236, EC 6.2.1.1). Catalysed by acetyl-CoA synthetase: acs, H0264_13565, acsA.
* Acetaldehyde <=> Acetate. Acetaldehyde + NAD+ + H2O <=> Acetate + NADH + H+ (R00710, EC 1.2.1.3). Catalysed by aldehyde dehydrogenase (NAD+): H0264_00240, H0264_02950.
* Acetaldehyde <=> Acetate. Acetaldehyde + NADP+ + H2O <=> Acetate + NADPH + H+ (R00711, EC 1.2.1.-). Catalysed by aldehyde dehydrogenase: H0264_09900, H0264_22885.
* Acetyl phosphate <=> Acetate. Acetyl phosphate + H2O <=> Acetate + Orthophosphate (R00317, EC 3.6.1.7). Catalysed by acylphosphatase: H0264_32705.
* Pyruvate <=> Acetyl-CoA. Acetyl-CoA + Formate <=> CoA + Pyruvate (R00212, EC 2.3.1.54). Catalysed by formate C-acetyltransferase: pflB (H0264_34825).
* Pyruvate <=> L-Cysteine. L-Cysteine + H2O <=> Hydrogen sulfide + Pyruvate + Ammonia (R00782, EC 4.4.1.28). Catalysed by L-cysteine desulfidase: H0264_08540.
* L-Cysteate <=> 3-Sulfopyruvate. L-Cysteate + 2-Oxoglutarate <=> 3-Sulfopyruvate + L-Glutamate (R02433, EC 2.6.1.1). Catalysed by aspartate aminotransferase: H0264_36515.
* D-Alanine <=> D-Alanyl-D-alanine. ATP + 2 D-Alanine <=> ADP + Orthophosphate + D-Alanyl-D-alanine (R01150, EC 6.3.2.4). Catalysed by D-alanine-D-alanine ligase: H0264_33000.
* Pyruvate <=> Mercaptopyruvate. Mercaptopyruvate + Thioredoxin <=> Hydrogen sulfide + Pyruvate + Thioredoxin disulfide (R03105, EC 2.8.1.2). Catalysed by thiosulfate/3-mercaptopyruvate sulfurtransferase: H0264_04525, H0264_07110, H0264_07340.
* D-Cysteine <=> Pyruvate. D-Cysteine + H2O <=> Hydrogen sulfide + Ammonia + Pyruvate (R01874, EC 4.4.1.15). Catalysed by D-cysteine desulfhydrase: H0264_19335.
* Pyruvate <=> Acetate. Pyruvate + Ubiquinone + H2O <=> Acetate + Ubiquinol + CO2 (R03145, EC 1.2.5.1). Catalysed by pyruvate dehydrogenase (quinone): H0264_09430.
* 3-Sulfinylpyruvate <=> 3-Sulfino-L-alanine. 3-Sulfino-L-alanine + 2-Oxoglutarate <=> 3-Sulfinylpyruvate + L-Glutamate (R02619, EC 2.6.1.1). Catalysed by aspartate aminotransferase: H0264_36515.
* L-Cysteine + [Enzyme]-cysteine <=> [Enzyme]-S-sulfanylcysteine. [Enzyme]-cysteine + L-Cysteine <=> [Enzyme]-S-sulfanylcysteine + L-Alanine (R07460, EC 2.8.1.7). Catalysed by cysteine desulfurase: H0264_10220, H0264_33510.
* 3-Sulfino-L-alanine <=> Hypotaurine. 3-Sulfino-L-alanine <=> Hypotaurine + CO2 (R02466, EC 4.1.1.15). Catalysed by glutamate decarboxylase: H0264_04305.
* Taurine <=> L-Cysteate. L-Cysteate <=> Taurine + CO2 (R01682, EC 4.1.1.15). Catalysed by glutamate decarboxylase: H0264_04305.
* Taurine <=> Sulfoacetaldehyde. Taurine + 2-Oxoglutarate <=> Sulfoacetaldehyde + L-Glutamate (R01684, EC 2.6.1.55). Catalysed by taurine---2-oxoglutarate transaminase: H0264_31805.
* Mercaptopyruvate <=> L-Cysteine. L-Cysteine + 2-Oxoglutarate <=> Mercaptopyruvate + Glutamate (R00896, EC 2.6.1.1). Catalysed by aspartate aminotransferase: H0264_36515.
* Phosphoenolpyruvate <=> Pyruvate. Nucleoside triphosphate + Pyruvate <=> NDP + Phosphoenolpyruvate (R02320, EC 2.7.1.40). Catalysed by pyruvate kinase: pyk.
* Phosphoenolpyruvate <=> Enolpyruvoyl-2-diphospho-5'-guanosine. Phosphoenolpyruvate + GTP <=> Enolpyruvoyl-2-diphospho-5'-guanosine + Diphosphate (R12646, EC 2.7.7.105). Catalysed by 2-phospho-L-lactate/phosphoenolpyruvate guanylyltransferase: cofC.
* Enolpyruvoyl-2-diphospho-5'-guanosine <=> Dehydro coenzyme F420-0. Enolpyruvoyl-2-diphospho-5'-guanosine + 7,8-Didemethyl-8-hydroxy-5-deazariboflavin <=> GMP + Dehydro coenzyme F420-0 (R12648, EC 2.7.8.28). Catalysed by LPPG:FO 2-phospho-L-lactate transferase: H0264_12270.
* Dehydro coenzyme F420-0 <=> Coenzyme F420-0. Coenzyme F420-0 + FMN <=> Dehydro coenzyme F420-0 + Reduced FMN (R12720, EC 1.3.8.17). Catalysed by dehydro coenzyme F420 reductase / coenzyme F420-0:L-glutamate ligase / coenzyme F420-1:gamma-L-glutamate ligase: H0264_12275.
* Oxaloacetate <=> L-Aspartate. L-Aspartate + H2O + Oxygen <=> Oxaloacetate + Ammonia + Hydrogen peroxide (R00357, EC 1.4.3.16). Catalysed by L-aspartate oxidase: H0264_16950.
* 2-Oxoglutarate <=> Succinyl-CoA. 2-Oxoglutarate + CoA + NAD+ <=> Succinyl-CoA + CO2 + NADH + H+ (R08549, EC 1.2.1.105). Catalysed by dihydrolipoyl dehydrogenase: lpdA; multifunctional 2-oxoglutarate metabolism enzyme: H0264_11945.
* D-Glutamate <=> D-Glutamine. D-Glutamine + H2O <=> D-Glutamate + Ammonia (R01579, EC 3.5.1.2). Catalysed by glutaminase: H0264_04310; phosphoribosylformylglycinamidine synthase subunit PurQ / glutaminase: purQ.
* trans,trans-Farnesyl diphosphate <=> (1E,4S,5E,7R)-Germacra-1(10),5-dien-11-ol. trans,trans-Farnesyl diphosphate + H2O <=> (1E,4S,5E,7R)-Germacra-1(10),5-dien-11-ol + Diphosphate (R07647, EC 4.2.3.22). Catalysed by germacradienol/geosmin synthase: H0264_13605.
* Lanosterol <=> 4,4-Dimethyl-5alpha-cholesta-8,14,24-trien-3beta-ol. Lanosterol + 6 Reduced ferredoxin + 6 H+ + 3 Oxygen <=> 4,4-Dimethyl-5alpha-cholesta-8,14,24-trien-3beta-ol + Formate + 6 Oxidized ferredoxin + 4 H2O (R12323, EC 1.14.15.36). Catalysed by sterol 14alpha-demethylase: H0264_02880.
* 2-Methylpropanoyl-CoA <=> 2-Methylprop-2-enoyl-CoA. 2-Methylpropanoyl-CoA + Acceptor <=> 2-Methylprop-2-enoyl-CoA + Reduced acceptor (R02661, EC 1.3.8.5, 1.3.8.7). Catalysed by acyl-CoA dehydrogenase: H0264_03585, H0264_13090, H0264_20050, H0264_24660, H0264_26525, H0264_36025, H0264_37335, H0264_37490; short-chain 2-methylacyl-CoA dehydrogenase: H0264_09230.
* 2-Methylprop-2-enoyl-CoA <=> (S)-3-Hydroxyisobutyryl-CoA. 2-Methylprop-2-enoyl-CoA + H2O <=> (S)-3-Hydroxyisobutyryl-CoA (R04224, EC 4.2.1.17). Catalysed by enoyl-CoA hydratase: H0264_07445, H0264_27275, H0264_29385, H0264_33750; 3-hydroxyacyl-CoA dehydrogenase / enoyl-CoA hydratase / 3-hydroxybutyryl-CoA epimerase: H0264_02565, H0264_26440, H0264_26630, H0264_36015.
* (S)-3-Hydroxyisobutyrate <=> (S)-Methylmalonate semialdehyde. (S)-3-Hydroxyisobutyrate + NAD+ <=> (S)-Methylmalonate semialdehyde + NADH + H+ (R05066, EC 1.1.1.31). Catalysed by 3-hydroxyisobutyrate dehydrogenase: mmsB (H0264_07440).
* (S)-Methylmalonate semialdehyde <=> Propanoyl-CoA. (S)-Methylmalonate semialdehyde + CoA + NAD+ <=> Propanoyl-CoA + CO2 + NADH + H+ (R00935, EC 1.2.1.27). Catalysed by malonate-semialdehyde dehydrogenase (acetylating) / methylmalonate-semialdehyde dehydrogenase: H0264_07425, H0264_31800.
* (S)-Methylmalonate semialdehyde <=> Methylmalonate. (S)-Methylmalonate semialdehyde + NAD+ + H2O <=> Methylmalonate + NADH + H+ (R03869, EC 1.2.1.3). Catalysed by aldehyde dehydrogenase (NAD+): H0264_00240, H0264_02950.
* 2-Methylpropanoyl-CoA <=> [Dihydrolipoyllysine-residue (2-methylpropanoyl)transferase] S-(2-methylpropanoyl)dihydrolipoyllysine. 2-Methylpropanoyl-CoA + Enzyme N6-(dihydrolipoyl)lysine <=> CoA + [Dihydrolipoyllysine-residue (2-methylpropanoyl)transferase] S-(2-methylpropanoyl)dihydrolipoyllysine (R02662, EC 2.3.1.168). Catalysed by 2-oxoisovalerate dehydrogenase E2 component (dihydrolipoyl transacylase): H0264_07315.
* Phenylpyruvate <=> 2-Hydroxyphenylacetate. Phenylpyruvate + Oxygen <=> 2-Hydroxyphenylacetate + CO2 (R01372, EC 1.13.11.27). Catalysed by 4-hydroxyphenylpyruvate dioxygenase: hppD.
* 2-Phenylacetamide <=> Phenylacetic acid. 2-Phenylacetamide + H2O <=> Phenylacetic acid + Ammonia (R02540, EC 3.5.1.4). Catalysed by amidase: H0264_03340, H0264_10530, H0264_14335, H0264_36250.
* Maleylpyruvate <=> 3-Fumarylpyruvate (R03868, EC 5.2.1.4). Catalysed by maleylpyruvate isomerase: H0264_02310.
* L-Phenylalanine <=> 2-Phenylacetamide. L-Phenylalanine + Oxygen <=> 2-Phenylacetamide + CO2 (R00698, EC 1.11.1.21). Catalysed by catalase-peroxidase: katG (H0264_31155).
* L-Phenylalanine <=> Phenethylamine. L-Phenylalanine <=> Phenethylamine + CO2 (R00699, EC 4.1.1.28). Catalysed by aromatic-L-amino-acid/L-tryptophan decarboxylase: H0264_23495.
* L-Phenylalanine <=> L-Tyrosine. Tetrahydrobiopterin + L-Phenylalanine + Oxygen <=> Dihydrobiopterin + L-Tyrosine + H2O (R01795, EC 1.14.16.1). Catalysed by phenylalanine-4-hydroxylase: H0264_06815.
* L-Tyrosine <=> L-Tyrosyl-[pcp]. L-Tyrosine + Peptidyl-carrier protein + ATP <=> L-Tyrosyl-[pcp] + AMP + Diphosphate (R06751). Catalysed by novobiocin biosynthesis protein NovH: H0264_05755.
* 3-(4-Hydroxyphenyl)pyruvate <=> (S)-4-Hydroxymandelate. 3-(4-Hydroxyphenyl)pyruvate + Oxygen <=> (S)-4-Hydroxymandelate + CO2 (R06632, EC 1.13.11.46). Catalysed by 4-hydroxymandelate synthase: hppD (H0264_30685).
* 4-Hydroxyphenylglyoxylate <=> L-4-Hydroxyphenylglycine. 4-Hydroxyphenylglyoxylate + L-Tyrosine <=> L-4-Hydroxyphenylglycine + 3-(4-Hydroxyphenyl)pyruvate (R06626, EC 2.6.1.103). Catalysed by (S)-3,5-dihydroxyphenylglycine transaminase: H0264_30790.
* Mandelonitrile <=> Prunasin. Prunasin + H2O <=> Mandelonitrile + D-Glucose (R02558, EC 3.2.1.21). Catalysed by beta-glucosidase: H0264_10975, H0264_18845; beta-glucosidase: H0264_24415, H0264_24425, H0264_34470.
* Prunasin <=> Amygdalin. Prunasin + D-Glucose <=> Amygdalin + H2O (R02985, EC 3.2.1.21). Catalysed by beta-glucosidase: H0264_10975, H0264_18845; beta-glucosidase: H0264_24415, H0264_24425, H0264_34470.
* Quercetin <=> Isoquercitrin. Isoquercitrin + H2O <=> Quercetin + beta-D-Glucose (R13065, EC 3.2.1.21). Catalysed by beta-glucosidase: H0264_10975, H0264_18845; beta-glucosidase: H0264_24415, H0264_24425, H0264_34470.
* 4-Coumaryl alcohol <=> p-Hydroxyphenyl lignin (R04007, EC 1.11.1.21). Catalysed by catalase-peroxidase: katG.
* Coniferyl alcohol <=> Guaiacyl lignin (R02596, EC 1.11.1.21). Catalysed by catalase-peroxidase: katG.
* Sinapyl alcohol <=> Syringyl lignin (R03919, EC 1.11.1.21). Catalysed by catalase-peroxidase: katG.
* Itaconate <=> Itaconyl-CoA. ATP + Itaconate + CoA <=> ADP + Orthophosphate + Itaconyl-CoA (R02404, EC 6.2.1.5). Catalysed by succinyl-CoA synthetase alpha subunit: sucD; succinyl-CoA synthetase beta subunit: sucC.
* 2-Deoxy-5-keto-D-gluconic acid 6-phosphate <=> 2-Deoxy-5-keto-D-gluconic acid. 2-Deoxy-5-keto-D-gluconic acid + ATP <=> 2-Deoxy-5-keto-D-gluconic acid 6-phosphate + ADP (R05661, EC 2.7.1.92). Catalysed by 5-dehydro-2-deoxygluconokinase: iolC (H0264_19235).
* D-Fructose 6-phosphate <=> D-Fructose 1,6-bisphosphate. Diphosphate + D-Fructose 6-phosphate <=> Orthophosphate + D-Fructose 1,6-bisphosphate (R00764, EC 2.7.1.90). Catalysed by ATP-dependent phosphofructokinase / diphosphate-dependent phosphofructokinase: H0264_33315.
* GTP <=> GMP. GTP + H2O <=> GMP + Diphosphate (R00426, EC 3.6.1.9). Catalysed by nucleoside triphosphate diphosphatase: H0264_10300.
* GTP <=> Guanosine 3'-diphosphate 5'-triphosphate. ATP + GTP <=> AMP + Guanosine 3'-diphosphate 5'-triphosphate (R00429, EC 2.7.6.5). Catalysed by GTP diphosphokinase / guanosine-3',5'-bis(diphosphate) 3'-diphosphatase: H0264_28050.
* Guanosine 3'-diphosphate 5'-triphosphate <=> Guanosine 3',5'-bis(diphosphate). Guanosine 3'-diphosphate 5'-triphosphate + H2O <=> Guanosine 3',5'-bis(diphosphate) + Orthophosphate (R03409, EC 3.6.1.11, 3.6.1.40). Catalysed by exopolyphosphatase / guanosine-5'-triphosphate,3'-diphosphate pyrophosphatase: H0264_10385.
* Guanosine 3',5'-bis(diphosphate) <=> GDP. Guanosine 3',5'-bis(diphosphate) + H2O <=> GDP + Diphosphate (R00336, EC 3.1.7.2). Catalysed by GTP diphosphokinase / guanosine-3',5'-bis(diphosphate) 3'-diphosphatase: H0264_28050.
* GDP <=> GTP. GTP + Pyruvate <=> GDP + Phosphoenolpyruvate (R00430, EC 2.7.1.40). Catalysed by pyruvate kinase: pyk.
* GTP <=> 3',5'-Cyclic GMP. GTP <=> 3',5'-Cyclic GMP + Diphosphate (R00434, EC 4.6.1.1). Catalysed by adenylate cyclase: H0264_00315, H0264_01325, H0264_02075, H0264_11035.
* Guanosine <=> Guanine. Guanosine + H2O <=> Guanine + D-Ribose (R01677, EC 3.2.2.1). Catalysed by purine nucleosidase: H0264_24720.
* Guanine <=> GMP. GMP + Diphosphate <=> Guanine + 5-Phospho-alpha-D-ribose 1-diphosphate (R01229, EC 2.4.2.8). Catalysed by hypoxanthine phosphoribosyltransferase: hpt (H0264_03330).
* Xanthosine <=> Xanthine. Xanthosine + H2O <=> Xanthine + D-Ribose (R02143, EC 3.2.2.1). Catalysed by purine nucleosidase: H0264_24720.
* Xanthine <=> Xanthosine 5'-phosphate. Xanthosine 5'-phosphate + Diphosphate <=> Xanthine + 5-Phospho-alpha-D-ribose 1-diphosphate (R02142, EC 2.4.2.8). Catalysed by hypoxanthine phosphoribosyltransferase: hpt.
* Xanthosine 5'-phosphate <=> Xanthosine. Xanthosine 5'-phosphate + H2O <=> Xanthosine + Orthophosphate (R02719, EC 3.1.3.5). Catalysed by 5'-nucleotidase: H0264_22425; 5'-nucleotidase: H0264_37585.
* Xanthosine <=> Xanthine. Xanthosine + Orthophosphate <=> Xanthine + alpha-D-Ribose 1-phosphate (R02297, EC 2.4.2.1). Catalysed by purine-nucleoside phosphorylase: H0264_06930; purine/pyrimidine-nucleoside phosphorylase: H0264_28025.
* dGTP <=> dGMP. dGTP + H2O <=> dGMP + Diphosphate (R01855, EC 3.6.1.-). Catalysed by XTP/dITP diphosphohydrolase: H0264_36980.
* dGTP <=> Deoxyguanosine. dGTP + H2O <=> Deoxyguanosine + Triphosphate (R01856, EC 3.1.5.1). Catalysed by dGTPase: H0264_14435.
* Deoxyguanosine <=> dGMP. dGMP + H2O <=> Deoxyguanosine + Orthophosphate (R01968, EC 3.1.3.5). Catalysed by 5'-nucleotidase: H0264_22425; 5'-nucleotidase: H0264_37585.
* Deoxyguanosine <=> Guanine. Deoxyguanosine + Orthophosphate <=> Guanine + 2-Deoxy-D-ribose 1-phosphate (R01969, EC 2.4.2.1). Catalysed by purine-nucleoside phosphorylase: H0264_06930.
* Dihydrofolate <=> Folate. Dihydrofolate + NAD+ <=> Folate + NADH + H+ (R02235, EC 1.5.1.3). Catalysed by dihydrofolate reductase: H0264_09465.
* Folate <=> Tetrahydrofolate. Tetrahydrofolate + 2 NAD+ <=> Folate + 2 NADH + 2 H+ (R00937, EC 1.5.1.3). Catalysed by dihydrofolate reductase: H0264_09465.
* Tetrahydrofolate <=> 10-Formyltetrahydrofolate. 10-Formyltetrahydrofolate + H2O <=> Formate + Tetrahydrofolate (R00944, EC 3.5.1.10). Catalysed by formyltetrahydrofolate deformylase: purU (H0264_08160).
* Folinic acid <=> 5,10-Methenyltetrahydrofolate. ATP + Folinic acid + H+ <=> ADP + Orthophosphate + 5,10-Methenyltetrahydrofolate (R02301, EC 6.3.3.2). Catalysed by 5-formyltetrahydrofolate cyclo-ligase: H0264_09810.
* Tetrahydrofolate <=> 10-Formyltetrahydrofolate. L-Methionyl-tRNA + 10-Formyltetrahydrofolate <=> Tetrahydrofolate + N-Formylmethionyl-tRNA (R03940, EC 2.1.2.9). Catalysed by methionyl-tRNA formyltransferase: H0264_27540.
* Tetrahydrofolate <=> 5,10-Methenyltetrahydrofolate. 5'-Phosphoribosylglycinamide + 5,10-Methenyltetrahydrofolate + H2O <=> 5'-Phosphoribosyl-N-formylglycinamide + Tetrahydrofolate (R04326, EC 2.1.2.2). Catalysed by phosphoribosylglycinamide formyltransferase 1: H0264_09650.
* Folate <=> Tetrahydrofolate. Tetrahydrofolate + 2 NADP+ <=> Folate + 2 NADPH + 2 H+ (R00940, EC 1.5.1.3). Catalysed by dihydrofolate reductase: H0264_09465.
* Dihydrofolate <=> Folate. Dihydrofolate + NADP+ <=> Folate + NADPH + H+ (R02236, EC 1.5.1.3). Catalysed by dihydrofolate reductase: H0264_09465.
* L-Methionine <=> Methanethiol. O-Acetyl-L-homoserine + Methanethiol <=> L-Methionine + Acetate (R00651, EC 2.5.1.49). Catalysed by O-acetylhomoserine (thiol)-lyase: H0264_06645.
* Thiosulfate <=> Sulfite. Thiosulfate + Cyanide ion <=> Sulfite + Thiocyanate (R01931, EC 2.8.1.1). Catalysed by thiosulfate/3-mercaptopyruvate sulfurtransferase: H0264_04525, H0264_07110, H0264_07340.
* Adenylyl sulfate <=> P1,P4-Bis(5'-adenosyl)tetraphosphate. Adenylyl sulfate + ATP <=> Sulfate + P1,P4-Bis(5'-adenosyl)tetraphosphate (R01618, EC 2.7.7.53). Catalysed by ATP adenylyltransferase: H0264_28380.
* AMP <=> Adenosine. ATP + Adenosine <=> ADP + AMP (R00185, EC 2.7.1.20). Catalysed by adenosine kinase: H0264_15880.
* Adenosine <=> Adenine. Adenosine + H2O <=> Adenine + D-Ribose (R01245, EC 3.2.2.1). Catalysed by purine nucleosidase: H0264_24720.
* Adenosine <=> Adenine. Adenosine + Orthophosphate <=> Adenine + alpha-D-Ribose 1-phosphate (R01561, EC 2.4.2.1). Catalysed by purine-nucleoside phosphorylase: H0264_06930; purine-nucleoside/S-methyl-5'-thioadenosine phosphorylase / adenosine deaminase: pgeF; purine/pyrimidine-nucleoside phosphorylase: H0264_28025.
* AMP <=> Adenine. AMP + Diphosphate <=> Adenine + 5-Phospho-alpha-D-ribose 1-diphosphate (R00190, EC 2.4.2.7). Catalysed by adenine phosphoribosyltransferase: H0264_28085.
* P1,P4-Bis(5'-adenosyl)tetraphosphate <=> ADP. ADP + ATP <=> Orthophosphate + P1,P4-Bis(5'-adenosyl)tetraphosphate (R00126, EC 2.7.7.53). Catalysed by ATP adenylyltransferase: H0264_28380.
* ATP <=> AMP. ATP + H2O <=> AMP + Diphosphate (R00087, EC 3.6.1.9). Catalysed by nucleoside triphosphate diphosphatase: H0264_10300.
* ATP <=> 3',5'-Cyclic AMP. ATP <=> 3',5'-Cyclic AMP + Diphosphate (R00089, EC 4.6.1.1). Catalysed by adenylate cyclase: H0264_00315, H0264_01325, H0264_02075, H0264_11035.
* 3',5'-Cyclic AMP <=> AMP. 3',5'-Cyclic AMP + H2O <=> AMP (R00191, EC 3.1.4.53). Catalysed by 3',5'-cyclic-AMP phosphodiesterase: H0264_05085, H0264_10335.
* dATP <=> dADP. dATP + Pyruvate <=> dADP + Phosphoenolpyruvate (R01138, EC 2.7.1.40). Catalysed by pyruvate kinase: pyk.
* dADP <=> dAMP. ATP + dAMP <=> ADP + dADP (R01547, EC 2.7.4.3). Catalysed by adenylate kinase: H0264_05900, H0264_23860, H0264_35675.
* dAMP <=> Deoxyadenosine. dAMP + H2O <=> Deoxyadenosine + Orthophosphate (R02088, EC 3.1.3.5). Catalysed by 5'-nucleotidase: H0264_22425; 5'-nucleotidase: H0264_37585.
* Deoxyadenosine <=> Deoxyinosine. Deoxyadenosine + H2O <=> Deoxyinosine + Ammonia (R02556, EC 3.5.4.4). Catalysed by adenosine deaminase: H0264_06880.
* Deoxyadenosine <=> Adenine. Deoxyadenosine + Orthophosphate <=> Adenine + 2-Deoxy-D-ribose 1-phosphate (R02557, EC 2.4.2.1). Catalysed by purine-nucleoside phosphorylase: H0264_06930.
* Methanesulfonic acid <=> Sulfite. Methanesulfonic acid + Reduced FMN + Oxygen <=> FMN + Sulfite + H2O + Formaldehyde (R10206, EC 1.14.14.34, 1.14.14.5). Catalysed by FMN reductase: H0264_25440; alkanesulfonate monooxygenase: H0264_32770.
* Cob(I)yrinate a,c diamide <=> Adenosyl cobyrinate a,c diamide. Cob(I)yrinate a,c diamide + ATP <=> Adenosyl cobyrinate a,c diamide + Triphosphate (R05220, EC 2.5.1.17). Catalysed by cob(I)alamin adenosyltransferase: H0264_07645; cob(I)alamin adenosyltransferase: cobO.
* 1-(5'-Phosphoribosyl)-5-amino-4-imidazolecarboxamide <=> 5-Amino-4-imidazolecarboxyamide. 1-(5'-Phosphoribosyl)-5-amino-4-imidazolecarboxamide + Diphosphate <=> 5-Amino-4-imidazolecarboxyamide + 5-Phospho-alpha-D-ribose 1-diphosphate (R04378, EC 2.4.2.7). Catalysed by adenine phosphoribosyltransferase: H0264_28085.
* Inosine <=> Hypoxanthine. Inosine + H2O <=> Hypoxanthine + D-Ribose (R01770, EC 3.2.2.1). Catalysed by purine nucleosidase: H0264_24720.
* Hypoxanthine <=> Deoxyinosine. Deoxyinosine + Orthophosphate <=> Hypoxanthine + 2-Deoxy-D-ribose 1-phosphate (R02748, EC 2.4.2.1). Catalysed by purine-nucleoside phosphorylase: H0264_06930.
* IMP <=> Hypoxanthine. IMP + Diphosphate <=> Hypoxanthine + 5-Phospho-alpha-D-ribose 1-diphosphate (R01132, EC 2.4.2.8). Catalysed by hypoxanthine phosphoribosyltransferase: hpt.
* IMP <=> GMP. IMP + Ammonia + NADP+ <=> GMP + NADPH + H+ (R01134, EC 1.7.1.7). Catalysed by GMP reductase: H0264_20095.
* Dimethylallyl diphosphate <=> tRNA containing 6-isopentenyladenosine. Dimethylallyl diphosphate + tRNA adenine <=> Diphosphate + tRNA containing 6-isopentenyladenosine (R01122, EC 2.5.1.75). Catalysed by tRNA dimethylallyltransferase: miaA (H0264_30855).
* 3-Methyl-2-oxobutanoic acid <=> L-Valine. L-Valine + Pyruvate <=> 3-Methyl-2-oxobutanoic acid + L-Alanine (R01215, EC 2.6.1.66). Catalysed by alanine-synthesizing transaminase: H0264_00020, H0264_16680.
* 3-Methyl-2-oxobutanoic acid <=> L-Valine. L-Valine + H2O + NAD+ <=> 3-Methyl-2-oxobutanoic acid + Ammonia + NADH + H+ (R01434, EC 1.4.1.23). Catalysed by valine dehydrogenase (NAD+): H0264_35515.
* 3-Methyl-2-oxobutanoic acid <=> [Dihydrolipoyllysine-residue (2-methylpropanoyl)transferase] S-(2-methylpropanoyl)dihydrolipoyllysine. 3-Methyl-2-oxobutanoic acid + Enzyme N6-(lipoyl)lysine <=> [Dihydrolipoyllysine-residue (2-methylpropanoyl)transferase] S-(2-methylpropanoyl)dihydrolipoyllysine + CO2 (R01701, EC 1.2.4.4). Catalysed by 2-oxoisovalerate dehydrogenase E1 component subunit alpha: pdhA; 2-oxoisovalerate dehydrogenase E1 component subunit beta: H0264_07320; 2-oxoisovalerate dehydrogenase E1 component: H0264_27285.
* 2-Oxobutanoate <=> Propanoyl-CoA. 2-Oxobutanoate + CoA <=> Propanoyl-CoA + Formate (R06987, EC 2.3.1.54). Catalysed by formate C-acetyltransferase: pflB.
* 2-Oxobutanoate <=> 2-(alpha-Hydroxypropyl)thiamine diphosphate. 2-Oxobutanoate + Thiamin diphosphate <=> 2-(alpha-Hydroxypropyl)thiamine diphosphate + CO2 (R10996, EC 1.2.4.4). Catalysed by 2-oxoisovalerate dehydrogenase E1 component subunit alpha: pdhA; 2-oxoisovalerate dehydrogenase E1 component subunit beta: H0264_07320; 2-oxoisovalerate dehydrogenase E1 component: H0264_27285.
* 2-(alpha-Hydroxypropyl)thiamine diphosphate <=> Enzyme N6-(S-propyldihydrolipoyl)lysine. 2-(alpha-Hydroxypropyl)thiamine diphosphate + Enzyme N6-(lipoyl)lysine <=> Enzyme N6-(S-propyldihydrolipoyl)lysine + Thiamin diphosphate (R10997, EC 1.2.4.4). Catalysed by 2-oxoisovalerate dehydrogenase E1 component subunit alpha: pdhA; 2-oxoisovalerate dehydrogenase E1 component subunit beta: H0264_07320; 2-oxoisovalerate dehydrogenase E1 component: H0264_27285.
* (S)-3-Methyl-2-oxopentanoic acid <=> [Dihydrolipoyllysine-residue (2-methylpropanoyl)transferase] S-(2-methylbutanoyl)dihydrolipoyllysine. (S)-3-Methyl-2-oxopentanoic acid + Enzyme N6-(lipoyl)lysine <=> [Dihydrolipoyllysine-residue (2-methylpropanoyl)transferase] S-(2-methylbutanoyl)dihydrolipoyllysine + CO2 (R04225, EC 1.2.4.4). Catalysed by 2-oxoisovalerate dehydrogenase E1 component subunit alpha: pdhA; 2-oxoisovalerate dehydrogenase E1 component subunit beta: H0264_07320; 2-oxoisovalerate dehydrogenase E1 component: H0264_27285.
* (S)-2-Methylbutanoyl-CoA <=> [Dihydrolipoyllysine-residue (2-methylpropanoyl)transferase] S-(2-methylbutanoyl)dihydrolipoyllysine. (S)-2-Methylbutanoyl-CoA + Enzyme N6-(dihydrolipoyl)lysine <=> CoA + [Dihydrolipoyllysine-residue (2-methylpropanoyl)transferase] S-(2-methylbutanoyl)dihydrolipoyllysine (R03174, EC 2.3.1.168). Catalysed by 2-oxoisovalerate dehydrogenase E2 component (dihydrolipoyl transacylase): H0264_07315.
* D-Fructose 1-phosphate <=> Glycerone phosphate. D-Fructose 1-phosphate <=> Glycerone phosphate + D-Glyceraldehyde (R02568, EC 4.1.2.13). Catalysed by fructose-bisphosphate aldolase, class II: H0264_07945, fbaA.
* beta-D-Glucose <=> beta-D-Glucose 6-phosphate. ATP + beta-D-Glucose <=> ADP + beta-D-Glucose 6-phosphate (R01600, EC 2.7.1.2). Catalysed by glucokinase: H0264_07930, H0264_08250, H0264_16380.
* beta-D-Glucose <=> beta-D-Glucose 6-phosphate. Polyphosphate + beta-D-Glucose <=> Polyphosphate + beta-D-Glucose 6-phosphate (R02187, EC 2.7.1.63). Catalysed by polyphosphate glucokinase: H0264_29510.
* alpha-D-Glucose 6-phosphate <=> alpha-D-Glucose. Protein N(pi)-phospho-L-histidine + D-Glucose <=> Protein histidine + alpha-D-Glucose 6-phosphate (R02738, EC 2.7.1.199). Catalysed by sugar PTS system EIIA component: H0264_27045.
* CTP <=> CMP. CTP + H2O <=> CMP + Diphosphate (R00515, EC 3.6.1.9, 3.6.1.-). Catalysed by nucleoside triphosphate diphosphatase: H0264_10300; nucleoside triphosphate pyrophosphatase: maf (H0264_07100).
* CMP <=> Cytidine. CMP + H2O <=> Cytidine + Orthophosphate (R00511, EC 3.1.3.5). Catalysed by 5'-nucleotidase: H0264_22425; 5'-nucleotidase: H0264_37585.
* Cytidine <=> Uridine. Cytidine + H2O <=> Uridine + Ammonia (R01878, EC 3.5.4.5). Catalysed by cytidine deaminase: H0264_06865.
* Uracil <=> Cytosine. Cytosine + H2O <=> Uracil + Ammonia (R00974, EC 3.5.4.1). Catalysed by cytosine/creatinine deaminase: H0264_31735.
* Cytidine <=> Cytosine. Cytidine + Orthophosphate <=> Cytosine + alpha-D-Ribose 1-phosphate (R02296, EC 2.4.2.2). Catalysed by purine/pyrimidine-nucleoside phosphorylase: H0264_28025.
* CDP <=> CMP. ATP + CMP <=> ADP + CDP (R00512, EC 2.7.4.25). Catalysed by CMP/dCMP kinase: H0264_18170.
* dCTP <=> dUTP. dCTP + H2O <=> dUTP + Ammonia (R02325, EC 3.5.4.13). Catalysed by dCTP deaminase: H0264_00045.
* dUDP <=> dUMP. ATP + dUMP <=> ADP + dUDP (R02098, EC 2.7.4.9). Catalysed by dTMP kinase: H0264_12330.
* L-3-Aminobutyryl-CoA <=> Crotonoyl-CoA. L-3-Aminobutyryl-CoA <=> Crotonoyl-CoA + Ammonia (R03030, EC 4.3.1.14). Catalysed by 3-aminobutyryl-CoA ammonia-lyase: H0264_26270.
* L-Serine <=> L-Cysteine. L-Serine + Hydrogen sulfide <=> L-Cysteine + H2O (R00891, EC 4.2.1.22). Catalysed by cystathionine beta-synthase: H0264_03240, H0264_10345, H0264_10765.
* L-Serine <=> 5,10-Methylenetetrahydromethanopterin. L-Serine + 5,6,7,8-Tetrahydromethanopterin <=> 5,10-Methylenetetrahydromethanopterin + Glycine + H2O (R09099, EC 2.1.2.1). Catalysed by glycine hydroxymethyltransferase: H0264_11065.
* D-Glycerate <=> 2-Hydroxy-3-oxopropanoate. D-Glycerate + NAD+ <=> 2-Hydroxy-3-oxopropanoate + NADH + H+ (R01745, EC 1.1.1.60). Catalysed by 2-hydroxy-3-oxopropionate reductase: H0264_26700.
* D-Glycerate <=> 2-Hydroxy-3-oxopropanoate. D-Glycerate + NADP+ <=> 2-Hydroxy-3-oxopropanoate + NADPH + H+ (R01747, EC 1.1.1.60). Catalysed by 2-hydroxy-3-oxopropionate reductase: H0264_26700.
* Chitin <=> N-Acetyl-D-glucosamine. Chitin + H2O <=> N-Acetyl-D-glucosamine + Chitin (R01206, EC 3.2.1.14). Catalysed by chitinase: H0264_02860.
* Chitin <=> Chitobiose. Chitin + H2O <=> Chitobiose + Chitin (R02334, EC 3.2.1.14). Catalysed by chitinase: H0264_02860.
* Chitobiose <=> N-Acetyl-D-glucosamine. Chitobiose + H2O <=> 2 N-Acetyl-D-glucosamine (R00022, EC 3.2.1.52). Catalysed by beta-N-acetylhexosaminidase: H0264_00140; hexosaminidase: H0264_07895.
* Uroporphyrinogen I <=> Coproporphyrinogen I. Uroporphyrinogen I <=> Coproporphyrinogen I + 4 CO2 (R04972, EC 4.1.1.37). Catalysed by uroporphyrinogen decarboxylase: hemE.
* Protoporphyrin <=> Magnesium protoporphyrin. ATP + Protoporphyrin + Magnesium cation + H2O <=> ADP + Orthophosphate + Magnesium protoporphyrin + 2 H+ (R03877, EC 6.6.1.1). Catalysed by magnesium chelatase subunit D: H0264_31915.
* Heme <=> Heme O. Heme + H2O + trans,trans-Farnesyl diphosphate <=> Heme O + Diphosphate (R07411, EC 2.5.1.141). Catalysed by heme o synthase: H0264_27135.
* Heme <=> Biliverdin. Heme + 6 Reduced ferredoxin + 3 Oxygen + 6 H+ <=> Biliverdin + Fe2+ + CO + 6 Oxidized ferredoxin + 3 H2O (R11579, EC 1.14.15.20). Catalysed by heme oxygenase (biliverdin-producing, ferredoxin): H0264_03275.
* Hydroxyproline <=> L-1-Pyrroline-3-hydroxy-5-carboxylate. Hydroxyproline + NAD+ <=> L-1-Pyrroline-3-hydroxy-5-carboxylate + NADH + H+ (R03291, EC 1.5.1.2). Catalysed by pyrroline-5-carboxylate reductase: H0264_08350.
* Hydroxyproline <=> L-1-Pyrroline-3-hydroxy-5-carboxylate. Hydroxyproline + NADP+ <=> L-1-Pyrroline-3-hydroxy-5-carboxylate + NADPH + H+ (R03293, EC 1.5.1.2). Catalysed by pyrroline-5-carboxylate reductase: H0264_08350.
* alpha-D-Ribose 1-phosphate <=> D-Ribose 5-phosphate (R01057, EC 5.4.2.2). Catalysed by phosphoglucomutase: H0264_13345.
* UMP <=> UTP. UTP + H2O <=> UMP + Diphosphate (R00662, EC 3.6.1.9, 3.6.1.-). Catalysed by nucleoside triphosphate diphosphatase: H0264_10300; nucleoside triphosphate pyrophosphatase: maf.
* UMP <=> Uridine. UMP + H2O <=> Uridine + Orthophosphate (R00963, EC 3.1.3.5). Catalysed by 5'-nucleotidase: H0264_22425; 5'-nucleotidase: H0264_37585.
* UMP <=> Uracil. UMP + Diphosphate <=> Uracil + 5-Phospho-alpha-D-ribose 1-diphosphate (R00966, EC 2.4.2.9). Catalysed by uracil phosphoribosyltransferase: upp (H0264_06915); pyrimidine operon attenuation protein / uracil phosphoribosyltransferase: pyrR (H0264_27655).
* Thiamin diphosphate <=> Thiamin monophosphate. Thiamin diphosphate + H2O <=> Thiamin monophosphate + Orthophosphate (R00615, EC 3.6.1.-). Catalysed by ribosome biogenesis GTPase / thiamine phosphate phosphatase: rsgA.
* Thiamin diphosphate <=> Thiamin triphosphate. Thiamin diphosphate + ADP <=> Thiamin triphosphate + AMP (R11319, EC 2.7.4.3). Catalysed by adenylate kinase: H0264_05900, H0264_23860, H0264_35675.
* Inositol 1-phosphate <=> myo-Inositol. Inositol 1-phosphate + H2O <=> myo-Inositol + Orthophosphate (R01185, EC 3.1.3.25). Catalysed by myo-inositol-1(or 4)-monophosphatase: H0264_17150, H0264_29505.
* myo-Inositol <=> 2,4,6/3,5-Pentahydroxycyclohexanone. myo-Inositol + NAD+ <=> 2,4,6/3,5-Pentahydroxycyclohexanone + NADH + H+ (R01183, EC 1.1.1.18). Catalysed by myo-inositol 2-dehydrogenase / D-chiro-inositol 1-dehydrogenase: H0264_19205.
* 2,4,6/3,5-Pentahydroxycyclohexanone <=> 3D-3,5/4-Trihydroxycyclohexane-1,2-dione. 2,4,6/3,5-Pentahydroxycyclohexanone <=> 3D-3,5/4-Trihydroxycyclohexane-1,2-dione + H2O (R02782, EC 4.2.1.44). Catalysed by inosose dehydratase: H0264_19215.
* 3D-3,5/4-Trihydroxycyclohexane-1,2-dione <=> 5-Deoxy-D-glucuronate. 3D-3,5/4-Trihydroxycyclohexane-1,2-dione + H2O <=> 5-Deoxy-D-glucuronate (R08603, EC 3.7.1.22). Catalysed by 3D-(3,5/4)-trihydroxycyclohexane-1,2-dione acylhydrolase (decyclizing): iolD (H0264_19250).
* 5-Deoxy-D-glucuronate <=> 2-Deoxy-5-keto-D-gluconic acid (R08503, EC 5.3.1.30). Catalysed by 5-deoxy-glucuronate isomerase: iolB (H0264_19245).
* 1-Phosphatidyl-D-myo-inositol <=> Phosphatidyl-myo-inositol monomannoside. GDP-D-mannose + 1-Phosphatidyl-D-myo-inositol <=> GDP + Phosphatidyl-myo-inositol monomannoside (R12038, EC 2.4.1.345). Catalysed by phosphatidyl-myo-inositol alpha-mannosyltransferase: H0264_28365.
* Triacylated phosphatidyl-myo-inositol monomannoside <=> Triacylated phosphatidyl-myo-inositol dimannoside. GDP-D-mannose + Triacylated phosphatidyl-myo-inositol monomannoside <=> GDP + Triacylated phosphatidyl-myo-inositol dimannoside (R12041, EC 2.4.1.346). Catalysed by phosphatidyl-myo-inositol dimannoside synthase: H0264_16350.
